Pathway: Tyrosine metabolism - Streptococcus thermophilus ASCC 1275
KEGG pathway sthe00350
Organism: Streptococcus thermophilus ASCC 1275 (Prokaryotes > Bacteria > Bacilli > Streptococcus)
The steps and any description are KEGG's general ones. This genome's genes are matched to them by orthology.
Only part of this genome's gene assignments is listed here.
Class: Metabolism > Amino acid metabolism

## Reactions
L-Tyrosine <=> 3-(4-Hydroxyphenyl)pyruvate. L-Tyrosine + 2-Oxoglutarate <=> 3-(4-Hydroxyphenyl)pyruvate + L-Glutamate (R00734, EC 2.6.1.9). Catalysed by histidinol-phosphate aminotransferase: T303_07065.
